One subsystem of KBase model GCF_000215975.1, a genome-scale metabolic model of Thermodesulfobacterium geofontis OPF15: 10 reactions and 8 genes.
The model file names no subsystems; reactions are grouped by the subsystem or pathway that their identifiers have in BiGG, VMH, KEGG or MetaCyc, so a group may be only a fragment of its pathway.

1. 5-Amino-2-oxopentanoate:2-oxoglutarate aminotransferase, EC 2.6.1.9
   2-Oxoglutarate + L-histidinol-phosphate ⇌ L-Glutamate + imidazole acetol-phosphate  (cytosol)
   Genes: TOPB45_RS05970

2. 1-(5-phospho-D-ribosyl)-ATP:diphosphate phospho-alpha-D-ribosyl-transferase, EC 2.4.2.17
   ATP + PRPP → PPi + H+ + Phosphoribosyl-ATP  (cytosol)
   Genes: TOPB45_RS03055

3. Phosphoribosyl-ATP pyrophosphohydrolase, EC 3.6.1.31
   H2O + Phosphoribosyl-ATP → PPi + 2 H+ + Phosphoribosyl-AMP  (cytosol)
   Genes: TOPB45_RS03060

4. 1-(5-phospho-D-ribosyl)-AMP 1,6-hydrolase, EC 3.5.4.19
   H2O + Phosphoribosyl-AMP ⇌ phosphoribosylformiminoaicar-phosphate  (cytosol)
   Genes: TOPB45_RS03060

5. N-(5'-Phospho-D-ribosylformimino)-5-amino-1- (5''-phospho-D-ribosyl)-4-imidazolecarboxamide ketol-isomerase, EC 5.3.1.16
   H+ + phosphoribosylformiminoaicar-phosphate ⇌ phosphoribulosylformimino-AICAR-phosphate  (cytosol)
   Genes: TOPB45_RS03295

6. Imidazole-glycerol-3-phosphate synthase, EC 2.4.2.-, 4.1.3.-, 4.3.2.10
   L-Glutamine + phosphoribulosylformimino-AICAR-phosphate → L-Glutamate + 2 H+ + D-erythro-imidazol-glycerol-phosphate + AICAR  (cytosol)
   Genes: TOPB45_RS03595 and TOPB45_RS02560

7. D-erythro-1-(Imidazol-4-yl)glycerol 3-phosphate hydro-lyase, EC 4.2.1.19
   D-erythro-imidazol-glycerol-phosphate → H2O + imidazole acetol-phosphate  (cytosol)
   Genes: TOPB45_RS03735

8. L-Histidinol-phosphate phosphohydrolase, EC 3.1.3.15
   H2O + L-histidinol-phosphate → Phosphate + L-Histidinol  (cytosol)

9. L-Histidinol:NAD+ oxidoreductase, EC 1.1.1.23
   NAD + L-Histidinol ⇌ NADH + H+ + L-Histidinal  (cytosol)
   Genes: TOPB45_RS06730

10. L-Histidinal:NAD+ oxidoreductase, EC 1.1.1.23
   H2O + NAD + L-Histidinal → NADH + 2 H+ + L-Histidine  (cytosol)
   Genes: TOPB45_RS06730

Genes: TOPB45_RS05970, TOPB45_RS03055, TOPB45_RS06730, TOPB45_RS03060, TOPB45_RS03295, TOPB45_RS03595, TOPB45_RS02560, TOPB45_RS03735

Subsystem: Histidine metabolism